One subsystem of bin6.mdl (vicru93/Community-scale-metabolic-modelling-in-AD), a genome-scale metabolic model of an organism or community that the file does not name: 10 reactions and 13 genes.
The model file names no subsystems; reactions are grouped by the subsystem or pathway that their identifiers have in BiGG, VMH, KEGG or MetaCyc, so a group may be only a fragment of its pathway.

reaction | equation | compartment | EC | gene rule | PMID
5-methyltetrahydrofolate:NADP+ oxidoreductase | NADP + 5-Methyltetrahydrofolate ⇌ NADPH + H+ + 5-10-Methylenetetrahydrofolate | cytosol | 1.5.1.20 | bin6.fa_assembly.RAST.CDS.683 and bin6.fa_assembly.RAST.CDS.683_mRNA | -
5,10-methylenetetrahydrofolate:NADP+ oxidoreductase | NADP + 5-10-Methylenetetrahydrofolate ⇌ NADPH + 5-10-Methenyltetrahydrofolate | cytosol | 1.5.1.5 | bin6.fa_assembly.RAST.CDS.1455 | -
5,10-Methenyltetrahydrofolate 5-hydrolase(decyclizing) | H2O + 5-10-Methenyltetrahydrofolate ⇌ H+ + 10-Formyltetrahydrofolate | cytosol | 3.5.4.9 | bin6.fa_assembly.RAST.CDS.1455 | -
5-Formiminotetrahydrofolate ammonia-lyase (cyclizing) | NH3 + 5-10-Methenyltetrahydrofolate → 2 H+ + 5-Formiminotetrahydrofolate | cytosol | 4.3.1.4 | bin6.fa_assembly.RAST.CDS.1453_mRNA and bin6.fa_assembly.RAST.CDS.1453 | -
rxn03005 | 2 H+ + Tetrahydrofolate + N-Formyl-GAR ⇌ H2O + 5-10-Methenyltetrahydrofolate + GAR | cytosol | 2.1.2.2 | bin6.fa_assembly.RAST.CDS.867_mRNA and bin6.fa_assembly.RAST.CDS.867 | -
S-Aminomethyldihydrolipoylprotein:(6S)-tetrahydrofolate aminomethyltransferase (ammonia-forming) | H2O + 5-10-Methenyltetrahydrofolate ⇌ H+ + 5-Formyltetrahydrofolate | cytosol | 2.1.2.10 | bin6.fa_assembly.RAST.CDS.2639_mRNA and bin6.fa_assembly.RAST.CDS.2639 | -
5-methyltetrahydrofolate:NAD+ oxidoreductase | NAD + 5-Methyltetrahydrofolate ⇌ NADH + H+ + 5-10-Methylenetetrahydrofolate | cytosol | 1.5.1.20 | bin6.fa_assembly.RAST.CDS.683 and bin6.fa_assembly.RAST.CDS.683_mRNA | -
Formate:tetrahydrofolate ligase (ADP-forming) | ATP + Formate + Tetrahydrofolate → ADP + Phosphate + 10-Formyltetrahydrofolate | cytosol | 6.3.4.3 | bin6.fa_assembly.RAST.CDS.770_mRNA and bin6.fa_assembly.RAST.CDS.770 | -
5,6,7,8-Tetrahydrofolate:NADP+ oxidoreductase | NADP + Tetrahydrofolate ⇌ NADPH + H+ + Dihydrofolate | cytosol | 1.5.1.3 | bin6.fa_assembly.RAST.CDS.860_mRNA and bin6.fa_assembly.RAST.CDS.860 | -
Dihydrofolate:NADP+ oxidoreductase | NADP + Dihydrofolate ⇌ NADPH + H+ + Folate | cytosol | 1.5.1.3 | bin6.fa_assembly.RAST.CDS.860_mRNA and bin6.fa_assembly.RAST.CDS.860 | -

Subsystem: One carbon pool by folate